Organism: Acinetobacter johnsonii SH046
Category: Metabolite Pathway / Metabolic
Propagated by homology from SMP0002032

## Description
The biosynthesis of glutathione starts with the introduction of L-glutamic acid through either a glutamate:sodium symporter, glutamate / aspartate : H+ symporter GltP or a glutamate / aspartate ABC transporter. Once in the cytoplasm, L-glutamice acid reacts with L-cysteine through an ATP glutamate-cysteine ligase resulting in gamma-glutamylcysteine. This compound reacts which Glycine through an ATP driven glutathione synthetase thus catabolizing Glutathione. This compound is metabolized through a spontaneous reaction with an oxidized glutaredoxin resulting in a reduced glutaredoxin and an oxidized glutathione. This compound is reduced by a NADPH glutathione reductase resulting in a glutathione.

Pathway: Glutathione Metabolism III (SMP0528826)